One subsystem of AGORA2 Escherichia coli DEC15B, a genome-scale metabolic model of Escherichia coli DEC15B, version 2.01: 204 reactions and 73 genes (part 2 of 2).

- Glycerol 3-phosphate + H+ + fa1coa,Iso-C14:0 CoA Isotetradecanoyl-CoA → 1-isotetradecanoyl-sn-glycerol 3-phosphate (12-methyl-tridecanoyl, iso-C14) + CoA in the cytosol. isotetradecanoyl-glycerol-3-phosphate O-acyltransferase (EC 2.3.1.15), encoded by (BE29_RS02595 or WP_001272796.1) or (BE29_RS08065 and BE29_RS18640).
- 1-isotetradecanoyl-sn-glycerol 3-phosphate (12-methyl-tridecanoyl, iso-C14) + fa1coa,Iso-C14:0 CoA Isotetradecanoyl-CoA → CoA + H+ + 1,2-diisotetradecanoyl-sn-glycerol 3-phosphate (12-methyl-tridecanoyl, iso-C14) in the cytosol. isotetradecanoyl-1-acylglycerol-3-phosphate O-acyltransferase (EC 2.3.1.51), encoded by BE29_RS08245 or WP_000965712.1.
- CTP + H+ + 1,2-diisotetradecanoyl-sn-glycerol 3-phosphate (12-methyl-tridecanoyl, iso-C14) → CDP-1,2-diisotetradecanoylglycerol (12-methyl-tridecanoyl, iso-C14) + Diphosphate in the cytosol. isotetradecanoyl-phosphatidate cytidylyltransferase (EC 2.7.7.41), encoded by BE29_RS23755 or BE29_RS17085 or WP_000922446.1.
- CDP-1,2-diisotetradecanoylglycerol (12-methyl-tridecanoyl, iso-C14) + Glycerol 3-phosphate → CMP + H+ + Phosphatidylglycerophosphate (12-methyltridecanoyl, iso-C14) in the cytosol. isotetradecanoyl-CDPdiacylglycerolsn-glycerol-3-phosphate 3-phosphatidyltransferase (EC 2.7.8.5), encoded by BE29_RS13845 or WP_001160188.1 or BE29_RS17090.
- H2O + Phosphatidylglycerophosphate (12-methyltridecanoyl, iso-C14) → Phosphatidylglycerol (12-methyltridecanoyl, iso-C14) + phosphate in the cytosol. isotetradecanoyl-Phosphatidylglycerophosphate phosphohydrolase (EC 3.1.3.27), encoded by (BE29_RS22620 or WP_000154044.1) or (WP_001256538.1 or BE29_RS17565).
- CDP-1,2-diisotetradecanoylglycerol (12-methyl-tridecanoyl, iso-C14) + L-serine → CMP + H+ + Phosphatidylserine (12-methyl-tridecanoyl, iso-C14) in the cytosol. isotetradecanoyl-CDPdiacylglycerol-serine O-phosphatidyltransferase (EC 2.7.8.8), encoded by BE29_RS10685.
- H+ + Phosphatidylserine (12-methyl-tridecanoyl, iso-C14) → CO2 + Phosphatidylethanolamine (12-methyl-tridecanoyl, iso-C14) in the cytosol. isotetradecanoyl-phosphatidylserine decarboxylase (EC 4.1.1.65), encoded by WP_000933227.1 or BE29_RS02040.
- Glycerol 3-phosphate + H+ + fa3coa,Iso-C15:0 CoA Isopentadecanoyl-CoA → 1-isopentadecanoyl-sn-glycerol 3-phosphate (13-methyl-tetradecanoyl, iso-C15) + CoA in the cytosol. isopentadecanoyl-glycerol-3-phosphate O-acyltransferase (EC 2.3.1.15), encoded by (BE29_RS02595 or WP_001272796.1) or (BE29_RS18640 and BE29_RS08065).
- 1-isopentadecanoyl-sn-glycerol 3-phosphate (13-methyl-tetradecanoyl, iso-C15) + fa3coa,Iso-C15:0 CoA Isopentadecanoyl-CoA → CoA + H+ + 1,2-diisopentadecanoyl-sn-glycerol 3-phosphate (13-methyl-tetradecanoyl, iso-C15) in the cytosol. isopentadecanoyl-1-acylglycerol-3-phosphate O-acyltransferase (EC 2.3.1.51), encoded by BE29_RS08245 or WP_000965712.1.
- CTP + H+ + 1,2-diisopentadecanoyl-sn-glycerol 3-phosphate (13-methyl-tetradecanoyl, iso-C15) → CDP-1,2-diisopentadecanoylglycerol (13-methyl-tetradecanoyl, iso-C15) + Diphosphate in the cytosol. isopentadecanoyl-phosphatidate cytidylyltransferase (EC 2.7.7.41), encoded by BE29_RS23755 or BE29_RS17085 or WP_000922446.1.
- CDP-1,2-diisopentadecanoylglycerol (13-methyl-tetradecanoyl, iso-C15) + Glycerol 3-phosphate → CMP + H+ + Phosphatidylglycerophosphate (13-methyltetradecanoyl, iso-C15) in the cytosol. isopentadecanoyl-CDPdiacylglycerolsn-glycerol-3-phosphate 3-phosphatidyltransferase (EC 2.7.8.5), encoded by BE29_RS13845 or WP_001160188.1 or BE29_RS17090.
- H2O + Phosphatidylglycerophosphate (13-methyltetradecanoyl, iso-C15) → Phosphatidylglycerol (13-methyltetradecanoyl, iso-C15) + phosphate in the cytosol. isopentadecanoyl-Phosphatidylglycerophosphate phosphohydrolase (EC 3.1.3.27), encoded by (WP_000154044.1 or BE29_RS22620) or (BE29_RS17565 or WP_001256538.1).
- CDP-1,2-diisopentadecanoylglycerol (13-methyl-tetradecanoyl, iso-C15) + L-serine → CMP + H+ + Phosphatidylserine (13-methyl-tetradecanoyl, iso-C15) in the cytosol. isopentadecanoyl-CDPdiacylglycerol-serine O-phosphatidyltransferase (EC 2.7.8.8), encoded by BE29_RS10685.
- H+ + Phosphatidylserine (13-methyl-tetradecanoyl, iso-C15) → CO2 + Phosphatidylethanolamine (13-methyl-tetradecanoyl, iso-C15) in the cytosol. isopentadecanoyl-phosphatidylserine decarboxylase (EC 4.1.1.65), encoded by WP_000933227.1 or BE29_RS02040.
- Glycerol 3-phosphate + H+ + fa6coa,Iso-C16:0 CoA Isohexadecanoyl-CoA → 1-isohexadecanoyl-sn-glycerol 3-phosphate (14-methyl-pentadecanoyl, iso-C16) + CoA in the cytosol. isohexadecanoyl-glycerol-3-phosphate O-acyltransferase (EC 2.3.1.15), encoded by (BE29_RS02595 or WP_001272796.1) or (BE29_RS08065 and BE29_RS18640).
- 1-isohexadecanoyl-sn-glycerol 3-phosphate (14-methyl-pentadecanoyl, iso-C16) + fa6coa,Iso-C16:0 CoA Isohexadecanoyl-CoA → CoA + H+ + 1,2-diisohexadecanoyl-sn-glycerol 3-phosphate (14-methyl-pentadecanoyl, iso-C16) in the cytosol. isohexadecanoyl-1-acylglycerol-3-phosphate O-acyltransferase (EC 2.3.1.51), encoded by BE29_RS08245 or WP_000965712.1.
- CTP + H+ + 1,2-diisohexadecanoyl-sn-glycerol 3-phosphate (14-methyl-pentadecanoyl, iso-C16) → CDP-1,2-diisohexadecanoylglycerol (14-methyl-pentadecanoyl, iso-C16) + Diphosphate in the cytosol. isohexadecanoyl-phosphatidate cytidylyltransferase (EC 2.7.7.41), encoded by WP_000922446.1 or BE29_RS17085 or BE29_RS23755.
- CDP-1,2-diisohexadecanoylglycerol (14-methyl-pentadecanoyl, iso-C16) + Glycerol 3-phosphate → CMP + H+ + Phosphatidylglycerophosphate (14-methylpentadecanoyl, iso-C16) in the cytosol. isohexadecanoyl-CDPdiacylglycerolsn-glycerol-3-phosphate 3-phosphatidyltransferase (EC 2.7.8.5), encoded by BE29_RS17090 or WP_001160188.1 or BE29_RS13845.
- H2O + Phosphatidylglycerophosphate (14-methylpentadecanoyl, iso-C16) → Phosphatidylglycerol (14-methylpentadecanoyl, iso-C16) + phosphate in the cytosol. isohexadecanoyl-Phosphatidylglycerophosphate phosphohydrolase (EC 3.1.3.27), encoded by (BE29_RS22620 or WP_000154044.1) or (BE29_RS17565 or WP_001256538.1).
- CDP-1,2-diisohexadecanoylglycerol (14-methyl-pentadecanoyl, iso-C16) + L-serine → CMP + H+ + Phosphatidylserine (14-methyl-pentadecanoyl, iso-C16) in the cytosol. isohexadecanoyl-CDPdiacylglycerol-serine O-phosphatidyltransferase (EC 2.7.8.8), encoded by BE29_RS10685.
- H+ + Phosphatidylserine (14-methyl-pentadecanoyl, iso-C16) → CO2 + Phosphatidylethanolamine (14-methyl-pentadecanoyl, iso-C16) in the cytosol. isohexadecanoyl-phosphatidylserine decarboxylase (EC 4.1.1.65), encoded by WP_000933227.1 or BE29_RS02040.
- Glycerol 3-phosphate + fa11coa, Iso-C17:0 CoA Isoheptadecanoyl-CoA → 1-isoheptadecanoyl-sn-glycerol 3-phosphate (15-methyl-hexadecanoyl, iso-C17) + CoA in the cytosol. isoheptadecanoyl-glycerol-3-phosphate O-acyltransferase (EC 2.3.1.15), encoded by (WP_001272796.1 or BE29_RS02595) or (BE29_RS08065 and BE29_RS18640).
- 1-isoheptadecanoyl-sn-glycerol 3-phosphate (15-methyl-hexadecanoyl, iso-C17) + fa11coa, Iso-C17:0 CoA Isoheptadecanoyl-CoA → CoA + 1,2-diisoheptadecanoyl-sn-glycerol 3-phosphate (15-methyl-hexadecanoyl, iso-C17) in the cytosol. isoheptadecanoyl-1-acylglycerol-3-phosphate O-acyltransferase (EC 2.3.1.51), encoded by BE29_RS08245 or WP_000965712.1.
- CTP + H+ + 1,2-diisoheptadecanoyl-sn-glycerol 3-phosphate (15-methyl-hexadecanoyl, iso-C17) → CDP-1,2-diisoheptadecanoylglycerol (15-methyl-hexadecanoyl, iso-C17) + Diphosphate in the cytosol. isoheptadecanoyl-phosphatidate cytidylyltransferase (EC 2.7.7.41), encoded by WP_000922446.1 or BE29_RS17085 or BE29_RS23755.
- CDP-1,2-diisoheptadecanoylglycerol (15-methyl-hexadecanoyl, iso-C17) + Glycerol 3-phosphate → CMP + H+ + Phosphatidylglycerophosphate (15-methyl-hexadecanoyl, iso-C17) in the cytosol. isoheptadecanoyl-CDPdiacylglycerolsn-glycerol-3-phosphate 3-phosphatidyltransferase (EC 2.7.8.5), encoded by BE29_RS17090 or WP_001160188.1 or BE29_RS13845.
- H2O + Phosphatidylglycerophosphate (15-methyl-hexadecanoyl, iso-C17) → Phosphatidylglycerol (15-methyl-hexadecanoyl, iso-C17) + phosphate in the cytosol. isoheptadecanoyl-Phosphatidylglycerophosphate phosphohydrolase (EC 3.1.3.27), encoded by (WP_000154044.1 or BE29_RS22620) or (BE29_RS17565 or WP_001256538.1).
- CDP-1,2-diisoheptadecanoylglycerol (15-methyl-hexadecanoyl, iso-C17) + L-serine → CMP + H+ + Phosphatidylserine (15-methyl-hexadecanoyl, iso-C17) in the cytosol. isoheptadecanoyl-CDPdiacylglycerol-serine O-phosphatidyltransferase (EC 2.7.8.8), encoded by BE29_RS10685.
- H+ + Phosphatidylserine (15-methyl-hexadecanoyl, iso-C17) → CO2 + Phosphatidylethanolamine (15-methyl-hexadecanoyl, iso-C17) in the cytosol. isoheptadecanoyl-phosphatidylserine decarboxylase (EC 4.1.1.65), encoded by WP_000933227.1 or BE29_RS02040.
- Glycerol 3-phosphate + NAD+ ⇌ Dihydroxyacetone phosphate + H+ + NADH in the cytosol. Glycerol-3-Phosphate Dehydrogenase (NAD) (EC 1.1.1.94), encoded by BE29_RS05400 or BE29_RS05400.
- Dihydroxyacetone phosphate + H2O → glycerone + phosphate in the cytosol. Alkaline Phosphatase (EC 3.1.3.1), encoded by (BE29_RS22785 or WP_001351506.1) or WP_000114237.1.
- Acyl coenzyme A + Dihydroxyacetone phosphate ⇌ 1-acylglycerone 3-phosphate(2-) + CoA + H+ in the cytosol. Acyl-CoA:glycerone-phosphate O-acyltransferase, encoded by BE29_RS02790 or WP_001122789.1.
- Glycerol 3-phosphate + NADP+ → Dihydroxyacetone phosphate + H+ + NADPH in the cytosol. glycerol-3-phosphate dehydrogenase (NADP) (EC 1.1.1.94), encoded by BE29_RS05400 or BE29_RS05400.
- Glycerol 3-phosphate + Ubiquinone-8 → Dihydroxyacetone phosphate + Ubiquinol-8 in the cytosol. glycerol-3-phosphate dehydrogenase (ubiquinone-8) (EC 1.1.99.5), encoded by WP_000448139.1.
- Glycerol 3-phosphate + Menaquinone 8 → Dihydroxyacetone phosphate + Menaquinol 8 in the cytosol. glycerol-3-phosphate dehydrogenase (menaquinone-8) (EC 1.1.99.5), encoded by BE29_RS06325 or ((BE29_RS12240 or WP_001209921.1) and (WP_000857257.1 or BE29_RS12245)).
- 2-Demethylmenaquinone 8 + Glycerol 3-phosphate → 2-Demethylmenaquinol 8 + Dihydroxyacetone phosphate in the cytosol. glycerol-3-phosphate dehydrogenase (demethylmenaquinone-8) (EC 1.1.99.5), encoded by BE29_RS06325 or ((WP_001209921.1 or BE29_RS12240) and (WP_000857257.1 or BE29_RS12245)).
- FAD + Glycerol 3-phosphate → Dihydroxyacetone phosphate + FADH2 in the cytosol. glycerol 3 phosphate dehydrogenase FAD irreversible, encoded by (WP_001209921.1 or BE29_RS12240) or BE29_RS06325 or (BE29_RS12245 or WP_000857257.1) or WP_000448139.1.
- Glycerol + NADP+ ⇌ D-Glyceraldehyde + H+ + NADPH in the cytosol. Glycerol:NADP+ Oxidoreductase (EC 1.1.1.72), encoded by WP_001058807.1.
- CDP-1,2-ditetradecanoylglycerol + L-serine → CMP + H+ + phosphatidylserine (ditetradecanoyl, n-C14:0) in the cytosol. Phosphatidylserine syntase (n-C14:0) (EC 2.7.8.8), encoded by BE29_RS10685.
- H+ + phosphatidylserine (ditetradecanoyl, n-C14:0) → CO2 + phosphatidylethanolamine (ditetradecanoyl, n-C14:0) in the cytosol. Phosphatidylserine decarboxylase (n-C14:0) (EC 4.1.1.65), encoded by WP_000933227.1 or BE29_RS02040.
- N-Acyl-L-amino acid + H2O ⇌ R total + H+ + L-2-Amino acid in the cytosol. N-Acyl-L-amino-acid amidohydrolase, encoded by WP_001277801.1.
- ATP + CoA + Pimelate → AMP + Pimeloyl-CoA + Diphosphate in the cytosol. 6-carboxyhexanoate-CoA ligase (EC 6.2.1.14), no gene assigned.
- 1,2-Diacyl-sn-glycerol (didodecanoyl, n-C12:0) + ATP → ADP + H+ + 1,2-didodecanoyl-sn-glycerol 3-phosphate in the cytosol. diacylglycerol kinase (n-C12:0) (EC 2.7.1.107), encoded by WP_000002907.1 or BE29_RS02590.
- 1,2-Diacyl-sn-glycerol (ditetradecanoyl, n-C14:0) + ATP → ADP + H+ + 1,2-ditetradecanoyl-sn-glycerol 3-phosphate in the cytosol. diacylglycerol kinase (n-C14:0) (EC 2.7.1.107), encoded by WP_000002907.1 or BE29_RS02590.
- 1,2-Diacyl-sn-glycerol (ditetradec-7-enoyl, n-C14:1) + ATP → ADP + H+ + 1,2-ditetradec-7-enoyl-sn-glycerol 3-phosphate in the cytosol. diacylglycerol kinase (n-C14:1) (EC 2.7.1.107), encoded by BE29_RS02590 or WP_000002907.1.
- 1,2-Diacyl-sn-glycerol (dihexadecanoyl, n-C16:0) + ATP → ADP + H+ + 1,2-dihexadecanoyl-sn-glycerol 3-phosphate in the cytosol. diacylglycerol kinase (n-C16:0) (EC 2.7.1.107), encoded by BE29_RS02590 or WP_000002907.1.
- 1,2-Diacyl-sn-glycerol (dihexadec-9-enoyl, n-C16:1) + ATP → ADP + H+ + 1,2-dihexadec-9-enoyl-sn-glycerol 3-phosphate in the cytosol. diacylglycerol kinase (n-C16:1) (EC 2.7.1.107), encoded by WP_000002907.1 or BE29_RS02590.
- 1,2-Diacyl-sn-glycerol (dioctadecanoyl, n-C18:0) + ATP → ADP + H+ + 1,2-dioctadecanoyl-sn-glycerol 3-phosphate in the cytosol. diacylglycerol kinase (n-C18:0) (EC 2.7.1.107), encoded by BE29_RS02590 or WP_000002907.1.
- 1,2-Diacyl-sn-glycerol (dioctadec-11-enoyl, n-C18:1) + ATP → ADP + H+ + 1,2-dioctadec-11-enoyl-sn-glycerol 3-phosphate in the cytosol. diacylglycerol kinase (n-C18:1) (EC 2.7.1.107), encoded by WP_000002907.1 or BE29_RS02590.
- (2-Aminoethyl)phosphonate + CTP + H+ → CMP-2-aminoethylphosphonate + Diphosphate in the cytosol. Ethanolamine-Phosphate Cytidylyltransferase (EC 2.7.7.14), encoded by BE29_RS21615.
- sn-Glycero-3-phosphocholine + H2O → Choline + Glycerol 3-phosphate + H+ in the cytosol. Glycerophosphodiester Phosphodiesterase (Glycerophosphocholine) (EC 3.1.4.2, 3.1.4.46), encoded by (BE29_RS06225 or WP_000073602.1 or WP_000768973.1) or BE29_RS12255.
- Choline + NADP+ ⇌ betaine aldehyde + H+ + NADPH in the cytosol. Choline dehydrogenase (NADP), encoded by BE29_RS05495 or WP_001443420.1 or BE29_RS16745 or WP_000737352.1 or BE29_RS23045 or BE29_RS01510 or BE29_RS17750.
- cholesterol + Phosphatidylcholine → lysophosphatidylcholine + cholesterol ester in the cytosol. Phosphatidylcholine:Sterol O-Acyltransferase (EC 2.3.1.43), encoded by WP_000524968.1 or BE29_RS20985 or WP_000118833.1.
- 2-Acyl-Sn-Glycero-3-Phosphocholine ⇌ lysophosphatidylcholine in the cytosol. Lysolecithin 2,3-acylmutase, encoded by WP_000071134.1 or BE29_RS07460.
- 1,2-Dianteisoheptadecanoyl-sn-glycerol + ATP → ADP + H+ + 1,2-dianteisoheptadecanoyl-sn-glycerol 3-phosphate (14-methyl-hexadecanoyl, anteiso-C17) in the cytosol. anteisoheptadecanoyl-Diacylglycerol kinase (EC 2.7.1.107), encoded by WP_000002907.1 or BE29_RS02590.
- 1,2-Dianteisopentadecanoyl-sn-glycerol + ATP → ADP + H+ + 1,2-dianteisopentadecanoyl-sn-glycerol 3-phosphate (12-methyl-tetradecanoyl, anteiso-C15) in the cytosol. anteisopentadecanoyl-Diacylglycerol kinase (EC 2.7.1.107), encoded by WP_000002907.1 or BE29_RS02590.
- 1,2-Diisoheptadecanoyl-sn-glycerol + ATP → ADP + H+ + 1,2-diisoheptadecanoyl-sn-glycerol 3-phosphate (15-methyl-hexadecanoyl, iso-C17) in the cytosol. isoheptadecanoyl-Diacylglycerol kinase (EC 2.7.1.107), encoded by BE29_RS02590 or WP_000002907.1.
- 1,2-Diisohexadecanoyl-sn-glycerol + ATP → ADP + H+ + 1,2-diisohexadecanoyl-sn-glycerol 3-phosphate (14-methyl-pentadecanoyl, iso-C16) in the cytosol. isohexadecanoyl-Diacylglycerol kinase (EC 2.7.1.107), encoded by WP_000002907.1 or BE29_RS02590.
- 1,2-Diisopentadecanoyl-sn-glycerol + ATP → ADP + H+ + 1,2-diisopentadecanoyl-sn-glycerol 3-phosphate (13-methyl-tetradecanoyl, iso-C15) in the cytosol. isopentadecanoyl-Diacylglycerol kinase (EC 2.7.1.107), encoded by BE29_RS02590 or WP_000002907.1.
- 1,2-Diisotetradecanoyl-sn-glycerol + ATP → ADP + H+ + 1,2-diisotetradecanoyl-sn-glycerol 3-phosphate (12-methyl-tridecanoyl, iso-C14) in the cytosol. isotetradecanoyl-Diacylglycerol kinase (EC 2.7.1.107), encoded by WP_000002907.1 or BE29_RS02590.
- 1-Acyl-sn-glycero-3-phosphoethanolamine (n-C12:0) + H2O → laurate + sn-Glycero-3-phosphoethanolamine + H+ in the cytosol. Lysophospholipase L1 (2-acylglycerophosphoethanolamine, n-C12:0) (EC 3.1.1.5), encoded by BE29_RS03990 or WP_000487654.1.
- sn-Glycero-3-phosphoethanolamine + H2O → Ethanolamine + Glycerol 3-phosphate + H+ in the cytosol. Glycerophosphodiester phosphodiesterase (Glycerophosphoethanolamine) (EC 3.1.4.46), encoded by (WP_000768973.1 or BE29_RS06225 or WP_000073602.1) or BE29_RS12255.
- 1-Acyl-sn-glycero-3-phosphoethanolamine (n-C14:0) + H2O → sn-Glycero-3-phosphoethanolamine + H+ + tetradecanoate (n-C14:0) in the cytosol. Lysophospholipase L1 (2-acylglycerophosphoethanolamine, n-C14:0) (EC 3.1.1.5), encoded by BE29_RS03990 or WP_000487654.1.
- 1-Acyl-sn-glycero-3-phosphoethanolamine (n-C14:1) + H2O → sn-Glycero-3-phosphoethanolamine + H+ + tetradecenoate (n-C14:1) in the cytosol. Lysophospholipase L1 (2-acylglycerophosphoethanolamine, n-C14:1) (EC 3.1.1.5), encoded by BE29_RS03990 or WP_000487654.1.
- 1-Acyl-sn-glycero-3-phosphoethanolamine (n-C16:0) + H2O → sn-Glycero-3-phosphoethanolamine + H+ + Hexadecanoate (n-C16:0) in the cytosol. Lysophospholipase L1 (2-acylglycerophosphoethanolamine, n-C16:0) (EC 3.1.1.5), encoded by WP_000487654.1 or BE29_RS03990.
- 1-Acyl-sn-glycero-3-phosphoethanolamine (n-C16:1) + H2O → sn-Glycero-3-phosphoethanolamine + H+ + Hexadecenoate (n-C16:1) in the cytosol. Lysophospholipase L1 (2-acylglycerophosphoethanolamine, n-C16:1) (EC 3.1.1.5), encoded by WP_000487654.1 or BE29_RS03990.
- 1-Acyl-sn-glycero-3-phosphoethanolamine (n-C18:0) + H2O → sn-Glycero-3-phosphoethanolamine + H+ + octadecanoate (n-C18:0) in the cytosol. Lysophospholipase L1 (2-acylglycerophosphoethanolamine, n-C18:0) (EC 3.1.1.5), encoded by WP_000487654.1 or BE29_RS03990.
- 1-Acyl-sn-glycero-3-phosphoethanolamine (n-C18:1) + H2O → sn-Glycero-3-phosphoethanolamine + H+ + octadecenoate (n-C18:1) in the cytosol. Lysophospholipase L1 (2-acylglycerophosphoethanolamine, n-C18:1) (EC 3.1.1.5), encoded by WP_000487654.1 or BE29_RS03990.
- 1-Acyl-sn-glycero-3-phosphoglycerol (n-C12:0) + H2O → laurate + Glycerophosphoglycerol + H+ in the cytosol. Lysophospholipase L1 (2-acylglycerophosphoglycerol, n-C12:0) (EC 3.1.1.5), encoded by WP_000487654.1 or BE29_RS03990.
- Glycerophosphoglycerol + H2O → Glycerol 3-phosphate + Glycerol + H+ in the cytosol. Glycerophosphodiester phosphodiesterase (Glycerophosphoglycerol) (EC 3.1.4.46), encoded by (WP_000768973.1 or BE29_RS06225 or WP_000073602.1) or BE29_RS12255.
- 1-Acyl-sn-glycero-3-phosphoglycerol (n-C14:0) + H2O → Glycerophosphoglycerol + H+ + tetradecanoate (n-C14:0) in the cytosol. Lysophospholipase L1 (2-acylglycerophosphoglycerol, n-C14:0) (EC 3.1.1.5), encoded by WP_000487654.1 or BE29_RS03990.
- 1-Acyl-sn-glycero-3-phosphoglycerol (n-C14:1) + H2O → Glycerophosphoglycerol + H+ + tetradecenoate (n-C14:1) in the cytosol. Lysophospholipase L1 (2-acylglycerophosphoglycerol, n-C14:1) (EC 3.1.1.5), encoded by BE29_RS03990 or WP_000487654.1.
- 1-Acyl-sn-glycero-3-phosphoglycerol (n-C16:0) + H2O → Glycerophosphoglycerol + H+ + Hexadecanoate (n-C16:0) in the cytosol. Lysophospholipase L1 (2-acylglycerophosphoglycerol, n-C16:0) (EC 3.1.1.5), encoded by BE29_RS03990 or WP_000487654.1.
- 1-Acyl-sn-glycero-3-phosphoglycerol (n-C16:1) + H2O → Glycerophosphoglycerol + H+ + Hexadecenoate (n-C16:1) in the cytosol. Lysophospholipase L1 (2-acylglycerophosphoglycerol, n-C16:1) (EC 3.1.1.5), encoded by WP_000487654.1 or BE29_RS03990.
- 1-Acyl-sn-glycero-3-phosphoglycerol (n-C18:0) + H2O → Glycerophosphoglycerol + H+ + octadecanoate (n-C18:0) in the cytosol. Lysophospholipase L1 (2-acylglycerophosphoglycerol, n-C18:0) (EC 3.1.1.5), encoded by WP_000487654.1 or BE29_RS03990.
- 1-Acyl-sn-glycero-3-phosphoglycerol (n-C18:1) + H2O → Glycerophosphoglycerol + H+ + octadecenoate (n-C18:1) in the cytosol. Lysophospholipase L1 (2-acylglycerophosphoglycerol, n-C18:1) (EC 3.1.1.5), encoded by WP_000487654.1 or BE29_RS03990.
- 2-dodecanoyl-sn-glycerol 3-phosphate + H2O → laurate + Glycerol 3-phosphate + 2 H+ in the cytosol. Lysophospholipase L2 (2-acylglycerophosphotidate, n-C12:0) (EC 3.1.1.5), encoded by BE29_RS03990 or WP_000487654.1.
- 2-tetradecanoyl-sn-glycerol 3-phosphate + H2O → Glycerol 3-phosphate + 2 H+ + tetradecanoate (n-C14:0) in the cytosol. Lysophospholipase L2 (2-acylglycerophosphotidate, n-C14:0) (EC 3.1.1.5), encoded by BE29_RS03990 or WP_000487654.1.
- 2-tetradec-7-enoyl-sn-glycerol 3-phosphate + H2O → Glycerol 3-phosphate + 2 H+ + tetradecenoate (n-C14:1) in the cytosol. Lysophospholipase L2 (2-acylglycerophosphotidate, n-C14:1) (EC 3.1.1.5), encoded by WP_000487654.1 or BE29_RS03990.
- 2-hexadecanoyl-sn-glycerol 3-phosphate + H2O → Glycerol 3-phosphate + 2 H+ + Hexadecanoate (n-C16:0) in the cytosol. Lysophospholipase L2 (2-acylglycerophosphotidate, n-C16:0) (EC 3.1.1.5), encoded by WP_000487654.1 or BE29_RS03990.
- 2-hexadec-9-enoyl-sn-glycerol 3-phosphate + H2O → Glycerol 3-phosphate + 2 H+ + Hexadecenoate (n-C16:1) in the cytosol. Lysophospholipase L2 (2-acylglycerophosphotidate, n-C16:1) (EC 3.1.1.5), encoded by WP_000487654.1 or BE29_RS03990.
- 2-octadecanoyl-sn-glycerol 3-phosphate + H2O → Glycerol 3-phosphate + 2 H+ + octadecanoate (n-C18:0) in the cytosol. Lysophospholipase L2 (2-acylglycerophosphotidate, n-C18:0) (EC 3.1.1.5), encoded by WP_000487654.1 or BE29_RS03990.
- 2-octadec-11-enoyl-sn-glycerol 3-phosphate + H2O → Glycerol 3-phosphate + 2 H+ + octadecenoate (n-C18:1) in the cytosol. Lysophospholipase L2 (2-acylglycerophosphotidate, n-C18:1) (EC 3.1.1.5), encoded by BE29_RS03990 or WP_000487654.1.
- 2-Acyl-sn-glycero-3-phosphoethanolamine (n-C12:0) + H2O → laurate + sn-Glycero-3-phosphoethanolamine + H+ in the cytosol. Lysophospholipase L2 (2-acylglycerophosphoethanolamine, n-C12:0) (EC 3.1.1.5), encoded by WP_000487654.1 or BE29_RS03990.
- 2-Acyl-sn-glycero-3-phosphoethanolamine (n-C14:0) + H2O → sn-Glycero-3-phosphoethanolamine + H+ + tetradecanoate (n-C14:0) in the cytosol. Lysophospholipase L2 (2-acylglycerophosphoethanolamine, n-C14:0) (EC 3.1.1.5), encoded by BE29_RS03990 or WP_000487654.1.
- 2-Acyl-sn-glycero-3-phosphoethanolamine (n-C14:1) + H2O → sn-Glycero-3-phosphoethanolamine + H+ + tetradecenoate (n-C14:1) in the cytosol. Lysophospholipase L2 (2-acylglycerophosphoethanolamine, n-C14:1) (EC 3.1.1.5), encoded by BE29_RS03990 or WP_000487654.1.
- 2-Acyl-sn-glycero-3-phosphoethanolamine (n-C16:0) + H2O → sn-Glycero-3-phosphoethanolamine + H+ + Hexadecanoate (n-C16:0) in the cytosol. Lysophospholipase L2 (2-acylglycerophosphoethanolamine, n-C16:0) (EC 3.1.1.5), encoded by WP_000487654.1 or BE29_RS03990.
- 2-Acyl-sn-glycero-3-phosphoethanolamine (n-C16:1) + H2O → sn-Glycero-3-phosphoethanolamine + H+ + Hexadecenoate (n-C16:1) in the cytosol. Lysophospholipase L2 (2-acylglycerophosphoethanolamine, n-C16:1) (EC 3.1.1.5), encoded by WP_000487654.1 or BE29_RS03990.
- 2-Acyl-sn-glycero-3-phosphoethanolamine (n-C18:0) + H2O → sn-Glycero-3-phosphoethanolamine + H+ + octadecanoate (n-C18:0) in the cytosol. Lysophospholipase L2 (2-acylglycerophosphoethanolamine, n-C18:0) (EC 3.1.1.5), encoded by WP_000487654.1 or BE29_RS03990.
- 2-Acyl-sn-glycero-3-phosphoethanolamine (n-C18:1) + H2O → sn-Glycero-3-phosphoethanolamine + H+ + octadecenoate (n-C18:1) in the cytosol. Lysophospholipase L2 (2-acylglycerophosphoethanolamine, n-C18:1) (EC 3.1.1.5), encoded by WP_000487654.1 or BE29_RS03990.
- 2-Acyl-sn-glycero-3-phosphoglycerol (n-C12:0) + H2O → laurate + Glycerophosphoglycerol + H+ in the cytosol. Lysophospholipase L2 (2-acylglycerophosphoglycerol, n-C12:0) (EC 3.1.1.5), encoded by BE29_RS03990 or WP_000487654.1.
- 2-Acyl-sn-glycero-3-phosphoglycerol (n-C14:0) + H2O → Glycerophosphoglycerol + H+ + tetradecanoate (n-C14:0) in the cytosol. Lysophospholipase L2 (2-acylglycerophosphoglycerol, n-C14:0) (EC 3.1.1.5), encoded by WP_000487654.1 or BE29_RS03990.
- 2-Acyl-sn-glycero-3-phosphoglycerol (n-C14:1) + H2O → Glycerophosphoglycerol + H+ + tetradecenoate (n-C14:1) in the cytosol. Lysophospholipase L2 (2-acylglycerophosphoglycerol, n-C14:1) (EC 3.1.1.5), encoded by BE29_RS03990 or WP_000487654.1.
- 2-Acyl-sn-glycero-3-phosphoglycerol (n-C16:0) + H2O → Glycerophosphoglycerol + H+ + Hexadecanoate (n-C16:0) in the cytosol. Lysophospholipase L2 (2-acylglycerophosphoglycerol, n-C16:0) (EC 3.1.1.5), encoded by BE29_RS03990 or WP_000487654.1.
- 2-Acyl-sn-glycero-3-phosphoglycerol (n-C16:1) + H2O → Glycerophosphoglycerol + H+ + Hexadecenoate (n-C16:1) in the cytosol. Lysophospholipase L2 (2-acylglycerophosphoglycerol, n-C16:1) (EC 3.1.1.5), encoded by BE29_RS03990 or WP_000487654.1.
- 2-Acyl-sn-glycero-3-phosphoglycerol (n-C18:0) + H2O → Glycerophosphoglycerol + H+ + octadecanoate (n-C18:0) in the cytosol. Lysophospholipase L2 (2-acylglycerophosphoglycerol, n-C18:0) (EC 3.1.1.5), encoded by WP_000487654.1 or BE29_RS03990.
- 2-Acyl-sn-glycero-3-phosphoglycerol (n-C18:1) + H2O → Glycerophosphoglycerol + H+ + octadecenoate (n-C18:1) in the cytosol. Lysophospholipase L2 (2-acylglycerophosphoglycerol, n-C18:1) (EC 3.1.1.5), encoded by WP_000487654.1 or BE29_RS03990.
- H2O + Serine phosphoethanolamine ⇌ O-phosphonatoethanaminium(1-) + H+ + L-serine in the cytosol. Serine-phosphoethanolamine ethanolaminephosphohydrolase, encoded by BE29_RS08190.
- CTP + O-phosphonatoethanaminium(1-) + H+ → CDP-ethanolamine(1-) + Diphosphate in the cytosol. Phosphoethanolamine Cytidyltransferase (EC 2.7.7.14), encoded by BE29_RS21615.
- 1-alkyl 2-acylglycerol + CDP-ethanolamine(1-) + H+ → 1-alkyl 2-acylglycerol 3-phosphoethanolamine + CMP + H2O in the cytosol. Alkyl Acylglycerol Phosphoethanolamine Transferase, encoded by BE29_RS00425 or WP_000964131.1.
- S-Adenosyl-L-methionine + O-phosphonatoethanaminium(1-) ⇌ N-methylethanolaminium phosphate(1-) + S-Adenosyl-L-homocysteine + H+ in the cytosol. S-Adenosyl-L-Methionine:Ethanolamine-Phosphate N-Methyltransferase (EC 2.1.1.103), encoded by WP_000139068.1.
- N-methylethanolaminium phosphate(1-) + CTP + H+ ⇌ CDP-N-methylethanolamine + Diphosphate in the cytosol. CTP:N-methylethanolamine-phosphate cytidylyltransferase, encoded by BE29_RS10025 or WP_000246138.1.

Subsystem: Glycerophospholipid metabolism